A KEGG organism pathway
Organism: Nocardia farcinica NCTC11134 (Prokaryotes > Bacteria > Actinomycetota > Nocardia)
The steps and any description are KEGG's general ones. This genome's genes are matched to them by orthology.
Only part of this genome's gene assignments is listed here.

Reaction sequence 1
(1) Acetyl-CoA + Oxaloacetate <=> Citrate. Citrate + CoA <=> Acetyl-CoA + H2O + Oxaloacetate (R00351, EC 2.3.3.1, 2.3.3.5). Catalysed by citrate synthase: citA (ERS450000_03449), gltA2 (ERS450000_03451); 2-methylcitrate synthase: gltA (ERS450000_04900).
(2) Citrate <=> cis-Aconitate. Citrate <=> cis-Aconitate + H2O (R01325, EC 4.2.1.3). Catalysed by aconitate hydratase A / 2-methylisocitrate dehydratase: acnA (ERS450000_00565).
(3) cis-Aconitate <=> Isocitrate. Isocitrate <=> cis-Aconitate + H2O (R01900, EC 4.2.1.3). Catalysed by aconitate hydratase A / 2-methylisocitrate dehydratase: acnA.
(4) Isocitrate => Glyoxylate. Isocitrate <=> Succinate + Glyoxylate (R00479, EC 4.1.3.1). Catalysed by isocitrate/methylisocitrate lyase: aceA (ERS450000_04652).
(5) Acetyl-CoA + Glyoxylate <=> (S)-Malate. (S)-Malate + CoA <=> Acetyl-CoA + H2O + Glyoxylate (R00472, EC 2.3.3.9). Catalysed by malate synthase: glcB (ERS450000_01593).
(6) (S)-Malate <=> Oxaloacetate. (S)-Malate + NAD+ <=> Oxaloacetate + NADH + H+ (R00342, EC 1.1.1.37). Catalysed by malate dehydrogenase: mdh (ERS450000_00391).

Reaction sequence 2
(1) Propanoyl-CoA => (S)-Methylmalonyl-CoA. ATP + Propanoyl-CoA + HCO3- <=> ADP + Orthophosphate + (S)-Methylmalonyl-CoA (R01859, EC 6.4.1.3). Catalysed by acetyl-CoA/propionyl-CoA/long-chain acyl-CoA carboxylase, biotin carboxylase, biotin carboxyl carrier protein: accA1_1 (ERS450000_03127); acetyl-CoA/propionyl-CoA carboxylase carboxyl transferase subunit: accD5_2 (ERS450000_02542); propionyl-CoA/long-chain acyl-CoA carboxylase carboxyl transferase subunit: accD5_3 (ERS450000_03122).
(2) (S)-Methylmalonyl-CoA => (R)-Methylmalonyl-CoA. (R)-Methylmalonyl-CoA <=> (S)-Methylmalonyl-CoA (R02765, EC 5.1.99.1). Catalysed by methylmalonyl-CoA/ethylmalonyl-CoA epimerase: ERS450000_03037.
(3) (R)-Methylmalonyl-CoA <=> Succinyl-CoA (R00833, EC 5.4.99.2). Catalysed by methylmalonyl-CoA mutase: mutA (ERS450000_00581), mutB (ERS450000_00582).

Further reactions
  Acetyl-CoA => Acetoacetyl-CoA. 2 Acetyl-CoA <=> CoA + Acetoacetyl-CoA (R00238, EC 2.3.1.16, 2.3.1.9). Catalysed by acetyl-CoA C-acetyltransferase: paaJ_1 (ERS450000_00635), ERS450000_00735, ERS450000_03036, ERS450000_03710, fadA_2 (ERS450000_03714), paaJ_3 (ERS450000_03749), fadA_3 (ERS450000_03959), fadI_1 (ERS450000_04402), ERS450000_04420, pcaF_3 (ERS450000_05080).
  (R)-3-Hydroxybutanoyl-CoA => Crotonoyl-CoA. (R)-3-Hydroxybutanoyl-CoA <=> Crotonoyl-CoA + H2O (R03027, EC 4.2.1.55). Catalysed by 3-hydroxybutyryl-CoA dehydratase: ERS450000_01694.
  (2S)-Ethylmalonyl-CoA <=> (2R)-Ethylmalonyl-CoA (R09979, EC 5.1.99.1). Catalysed by methylmalonyl-CoA/ethylmalonyl-CoA epimerase: ERS450000_03037.
  2-Phosphoglycolate => Glycolate. 2-Phosphoglycolate + H2O <=> Glycolate + Orthophosphate (R01334, EC 3.1.3.18). Catalysed by phosphoglycolate phosphatase: ERS450000_01407, ERS450000_05542.
  Glycolate + Oxygen <=> Glyoxylate + Hydrogen peroxide (R00475, EC 1.1.3.15). Catalysed by glycolate dehydrogenase FAD-linked subunit: ERS450000_02051, ERS450000_03109.
  Hydrogen peroxide => Oxygen. 2 Hydrogen peroxide <=> Oxygen + 2 H2O (R00009, EC 1.11.1.6). Catalysed by catalase: katE (ERS450000_01391), katA (ERS450000_04321).
  Glyoxylate + L-Glutamate => 2-Oxoglutarate + Glycine. Glycine + 2-Oxoglutarate <=> Glyoxylate + L-Glutamate (R00372, EC 2.6.1.-). Catalysed by 2-aminoadipate transaminase: lysN (ERS450000_03147).
  Glyoxylate => Glycine. L-Alanine + Glyoxylate <=> Pyruvate + Glycine (R00369, EC 2.6.1.-). Catalysed by 2-aminoadipate transaminase: lysN.
  Glycine => L-Serine. 5,10-Methylenetetrahydrofolate + Glycine + H2O <=> Tetrahydrofolate + L-Serine (R00945, EC 2.1.2.1). Catalysed by glycine hydroxymethyltransferase: glyA1 (ERS450000_05103).
  Glycine => Ammonia. Glycine + Tetrahydrofolate + NAD+ <=> 5,10-Methylenetetrahydrofolate + Ammonia + CO2 + NADH + H+ (R01221, EC 1.4.1.27). Catalysed by glycine cleavage system P protein (glycine dehydrogenase): gcvP (ERS450000_01606); dihydrolipoyl dehydrogenase: lpd (ERS450000_04616); glycine cleavage system T protein (aminomethyltransferase): gcvT (ERS450000_02418); glycine cleavage system H protein: gcvH (ERS450000_01612).
  2-Oxoglutarate + Glyoxylate => 2-Hydroxy-3-oxoadipate. 2-Hydroxy-3-oxoadipate + CO2 <=> 2-Oxoglutarate + Glyoxylate (R00474, EC 2.2.1.5). Catalysed by multifunctional 2-oxoglutarate metabolism enzyme: kgd (ERS450000_05232).
  Glycolate => Glyoxylate. Glycolate + Acceptor <=> Glyoxylate + Reduced acceptor (R00476, EC 1.1.99.14). Catalysed by glycolate dehydrogenase FAD-linked subunit: ERS450000_02051, ERS450000_03109.
  L-Glutamate => L-Glutamine. ATP + L-Glutamate + Ammonia <=> ADP + Orthophosphate + L-Glutamine (R00253, EC 6.3.1.2). Catalysed by glutamine synthetase: glnA_1 (ERS450000_00644), glnT (ERS450000_01999), glnA_2 (ERS450000_02470), glnA_3 (ERS450000_02493).
  D-Glycerate => 2-Phospho-D-glycerate. D-Glycerate + ATP <=> 2-Phospho-D-glycerate + ADP (R08572, EC 2.7.1.165). Catalysed by glycerate 2-kinase: glxK_1 (ERS450000_01338), glxK_2 (ERS450000_04353).
  Acetate => Acetyl-CoA. ATP + Acetate + CoA <=> AMP + Diphosphate + Acetyl-CoA (R00235, EC 6.2.1.1). Catalysed by acetyl-CoA synthetase: hcl_1 (ERS450000_01695), acsA_2 (ERS450000_02321), acsA_3 (ERS450000_03893), acs_2 (ERS450000_05763).
  N-Formylderivatives => Formate. 10-Formyltetrahydrofolate + H2O <=> Formate + Tetrahydrofolate (R00944, EC 3.5.1.10). Catalysed by formyltetrahydrofolate deformylase: purU (ERS450000_04678).

Name of this pathway: Glyoxylate and dicarboxylate metabolism - Nocardia farcinica NCTC11134
KEGG pathway nfr00630
Class: Metabolism > Carbohydrate metabolism

Modules complete in this genome
  Glyoxylate cycle (M00012)
  Propanoyl-CoA metabolism, propanoyl-CoA => succinyl-CoA (M00741)
  Glycine cleavage system (M00621)
